Pathway: Fluorobenzoate degradation - Halomonas sp. M1
KEGG pathway hamz00364
Organism: Halomonas sp. M1 (Prokaryotes > Bacteria > other Gammaproteobacteria > Halomonas)
The steps and any description are KEGG's general ones. This genome's genes are matched to them by orthology.
Only part of this genome's gene assignments is listed here.
Class: Metabolism > Xenobiotics biodegradation and metabolism

## Reactions
  2-Fluorobenzoate => 2-Fluorocyclohexadiene-cis,cis-1,2-diol-1-carboxylate. 2-Fluorobenzoate + NADH + H+ + Oxygen <=> 2-Fluorocyclohexadiene-cis,cis-1,2-diol-1-carboxylate + NAD+ (R08100, EC 1.14.12.10). Catalysed by benzoate/toluate 1,2-dioxygenase subunit beta: benB (P8S55_10700); benzoate/toluate 1,2-dioxygenase reductase component: benC (P8S55_10695).
  2-Fluorobenzoate => 6-Fluorocyclohexadiene-cis,cis-1,2-diol-1-carboxylate. 2-Fluorobenzoate + NADH + H+ + Oxygen <=> 6-Fluorocyclohexadiene-cis,cis-1,2-diol-1-carboxylate + NAD+ (R08101, EC 1.14.12.10). Catalysed by benzoate/toluate 1,2-dioxygenase subunit beta: benB; benzoate/toluate 1,2-dioxygenase reductase component: benC.
  3-Fluorocatechol => 2-Fluoro-cis,cis-muconate. 3-Fluorocatechol + Oxygen <=> 2-Fluoro-cis,cis-muconate (R08114, EC 1.13.11.1). Catalysed by catechol 1,2-dioxygenase: catA (P8S55_10710).
  4-Fluorocatechol => 3-Fluoro-cis,cis-muconate. 4-Fluorocatechol + Oxygen <=> 3-Fluoro-cis,cis-muconate (R08115, EC 1.13.11.1). Catalysed by catechol 1,2-dioxygenase: catA.
  3-Fluoro-cis,cis-muconate <=> 4-Fluoromuconolactone (R08116, EC 5.5.1.1). Catalysed by muconate cycloisomerase: P8S55_10720.
  3-Fluorobenzoate => 3-Fluorocyclohexadiene-cis,cis-1,2-diol-1-carboxylate. 3-Fluorobenzoate + NADH + Oxygen + H+ <=> 3-Fluorocyclohexadiene-cis,cis-1,2-diol-1-carboxylate + NAD+ (R08108, EC 1.14.12.10). Catalysed by benzoate/toluate 1,2-dioxygenase subunit beta: benB; benzoate/toluate 1,2-dioxygenase reductase component: benC.
  3-Fluorocyclohexadiene-cis,cis-1,2-diol-1-carboxylate => 3-Fluorocatechol. 3-Fluorocyclohexadiene-cis,cis-1,2-diol-1-carboxylate + NAD+ <=> 3-Fluorocatechol + NADH + CO2 + H+ (R08111, EC 1.3.1.25). Catalysed by dihydroxycyclohexadiene carboxylate dehydrogenase: benD (P8S55_10690).
  3-Fluorobenzoate => 5-Fluorocyclohexadiene-cis,cis-1,2-diol-1-carboxylate. 3-Fluorobenzoate + NADH + H+ + Oxygen <=> 5-Fluorocyclohexadiene-cis,cis-1,2-diol-1-carboxylate + NAD+ (R08109, EC 1.14.12.10). Catalysed by benzoate/toluate 1,2-dioxygenase subunit beta: benB; benzoate/toluate 1,2-dioxygenase reductase component: benC.
  5-Fluorocyclohexadiene-cis,cis-1,2-diol-1-carboxylate => 4-Fluorocatechol. 5-Fluorocyclohexadiene-cis,cis-1,2-diol-1-carboxylate + NAD+ <=> 4-Fluorocatechol + NADH + CO2 + H+ (R08112, EC 1.3.1.25). Catalysed by dihydroxycyclohexadiene carboxylate dehydrogenase: benD.
  4-Fluorobenzoate => 4-Fluorocyclohexadiene-cis,cis-1,2-diol-1-carboxylate. 4-Fluorobenzoate + NADH + H+ + Oxygen <=> 4-Fluorocyclohexadiene-cis,cis-1,2-diol-1-carboxylate + NAD+ (R08110, EC 1.14.12.10). Catalysed by benzoate/toluate 1,2-dioxygenase subunit beta: benB; benzoate/toluate 1,2-dioxygenase reductase component: benC.
  4-Fluorocyclohexadiene-cis,cis-1,2-diol-1-carboxylate => 4-Fluorocatechol. 4-Fluorocyclohexadiene-cis,cis-1,2-diol-1-carboxylate + NAD+ <=> 4-Fluorocatechol + NADH + CO2 + H+ (R08113, EC 1.3.1.25). Catalysed by dihydroxycyclohexadiene carboxylate dehydrogenase: benD.
